One subsystem of AGORA 1.03 Moraxella catarrhalis RH4, a genome-scale metabolic model of Moraxella catarrhalis RH4: 120 reactions and 46 genes.

- 1,2-Diacyl-sn-glycerol (dioctadecanoyl, n-C18:0) [extracellular space] => 1,2-Diacyl-sn-glycerol (dioctadecanoyl, n-C18:0) [cytosol]. 1,2 diacylglycerol transport (extracellular to cytoplasm, n-C18:0), no gene assigned.
- 2-Demethylmenaquinone 8 [extracellular space] + ATP [cytosol] + H2O [cytosol] => 2-Demethylmenaquinone 8 [cytosol] + ADP [cytosol] + H+ [cytosol] + phosphate [cytosol]. 2-Demethylmenaquinone 8 uptake via ABC transporter, no gene assigned.
- 2-Hydroxyphenylacetate [extracellular space] + H+ [extracellular space] <=> 2-Hydroxyphenylacetate [cytosol] + H+ [cytosol]. 2-Hydroxyphenylacetate transport in via proton symport reversible, no gene assigned.
- 2-Oxobutanoate [extracellular space] + H+ [extracellular space] <=> 2-Oxobutanoate [cytosol] + H+ [cytosol]. 2-Oxobutanoate transport via proton symport, reversible, no gene assigned.
- 3-methyl-2-oxopentanoate [extracellular space] + H+ [extracellular space] <=> 3-methyl-2-oxopentanoate [cytosol] + H+ [cytosol]. 3-Methyl-2-oxopentanoate transport via proton symport reversible, no gene assigned.
- acetate [extracellular space] <=> acetate [cytosol]. acetate transporter, no gene assigned.
- Adenosine [extracellular space] + H+ [extracellular space] <=> Adenosine [cytosol] + H+ [cytosol]. Adenosine Transport Cnt3, no gene assigned.
- 2-Oxoglutarate [extracellular space] + H+ [extracellular space] <=> 2-Oxoglutarate [cytosol] + H+ [cytosol]. 2-oxoglutarate reversible transport via symport, encoded by g.3162.peg.1773.
- L-alanyl-L-aspartate [extracellular space] + ATP [cytosol] + H2O [cytosol] => ADP [cytosol] + L-alanyl-L-aspartate [cytosol] + H+ [cytosol] + phosphate [cytosol]. L-alanyl-L-aspartate transport via ABC system, encoded by g.3162.peg.865 or g.3162.peg.671 or g.3162.peg.22 or g.3162.peg.46.
- L-alanyl-L-glutamine [extracellular space] + ATP [cytosol] + H2O [cytosol] => ADP [cytosol] + L-alanyl-L-glutamine [cytosol] + H+ [cytosol] + phosphate [cytosol]. L-alanyl-L-glutamine transport via ABC system, encoded by g.3162.peg.865 or g.3162.peg.671 or g.3162.peg.22 or g.3162.peg.46.
- L-alanyl-L-glutamate [extracellular space] + ATP [cytosol] + H2O [cytosol] => ADP [cytosol] + L-alanyl-L-glutamate [cytosol] + H+ [cytosol] + phosphate [cytosol]. L-alanyl-L-glutamate transport via ABC system, encoded by g.3162.peg.865 or g.3162.peg.671 or g.3162.peg.22 or g.3162.peg.46.
- L-alanylglycine [extracellular space] + ATP [cytosol] + H2O [cytosol] => ADP [cytosol] + L-alanylglycine [cytosol] + H+ [cytosol] + phosphate [cytosol]. L-alanylglycine transport via ABC system, encoded by g.3162.peg.865 or g.3162.peg.671 or g.3162.peg.22 or g.3162.peg.46.
- L-alanyl-L-histidine [extracellular space] + ATP [cytosol] + H2O [cytosol] => ADP [cytosol] + L-alanyl-L-histidine [cytosol] + H+ [cytosol] + phosphate [cytosol]. L-alanyl-L-histidine transport via ABC system, encoded by g.3162.peg.865 or g.3162.peg.671 or g.3162.peg.22 or g.3162.peg.46.
- L-alanyl-L-leucine [extracellular space] + ATP [cytosol] + H2O [cytosol] => ADP [cytosol] + L-alanyl-L-leucine [cytosol] + H+ [cytosol] + phosphate [cytosol]. L-alanyl-L-leucine transport via ABC system, encoded by g.3162.peg.865 or g.3162.peg.671 or g.3162.peg.22 or g.3162.peg.46.
- L-alanyl-L-threonine [extracellular space] + ATP [cytosol] + H2O [cytosol] => ADP [cytosol] + L-alanyl-L-threonine [cytosol] + H+ [cytosol] + phosphate [cytosol]. L-alanyl-L-threonine transport via ABC system, encoded by g.3162.peg.865 or g.3162.peg.671 or g.3162.peg.22 or g.3162.peg.46.
- L-alanine [extracellular space] + H+ [extracellular space] <=> L-alanine [cytosol] + H+ [cytosol]. L-Alanine Reversible Transport via Proton Symport, no gene assigned.
- L-alanine [extracellular space] + Sodium [extracellular space] <=> L-alanine [cytosol] + Sodium [cytosol]. Alanine-Sodium symporter, encoded by g.3162.peg.1848.
- L-argininium(1+) [extracellular space] + ATP [cytosol] + H2O [cytosol] => ADP [cytosol] + L-argininium(1+) [cytosol] + H+ [cytosol] + phosphate [cytosol]. L-arginine transport via ABC system (EC 3.6.3.21), encoded by g.3162.peg.540.
- L-argininium(1+) [extracellular space] + H+ [extracellular space] => L-argininium(1+) [cytosol] + H+ [cytosol]. L arginine transport in via proton symport, no gene assigned.
- Arsenobetaine [extracellular space] + H+ [extracellular space] <=> Arsenobetaine [cytosol] + H+ [cytosol]. arsenobetaine transport in via proton symport, encoded by g.3162.peg.1059.
- L-asparagine [extracellular space] + H+ [extracellular space] <=> L-asparagine [cytosol] + H+ [cytosol]. L-asparagine reversible transport via proton symport, no gene assigned.
- L-aspartate(1-) [extracellular space] + H+ [extracellular space] <=> L-aspartate(1-) [cytosol] + H+ [cytosol]. L-aspartate reversible transport via proton symport, no gene assigned.
- calcium(2+) [extracellular space] + H+ [cytosol] => calcium(2+) [cytosol] + H+ [extracellular space]. Calcium transport via proton antiport, irreversible, encoded by g.3162.peg.725.
- ATP [cytosol] + Cadmium [cytosol] + H2O [cytosol] => ADP [cytosol] + Cadmium [extracellular space] + H+ [cytosol] + phosphate [cytosol]. cadmium transport out via ABC system (EC 3.6.3.3, 3.6.3.46), encoded by g.3162.peg.306.
- ATP [cytosol] + L-cysteinylglycine [extracellular space] + H2O [cytosol] => ADP [cytosol] + L-cysteinylglycine [cytosol] + H+ [cytosol] + phosphate [cytosol]. L-cysteinylglycine transport via ABC system, encoded by g.3162.peg.865 or g.3162.peg.671 or g.3162.peg.22 or g.3162.peg.46.
- CO2 [extracellular space] <=> CO2 [cytosol]. CO2 Transporter via Diffusion, encoded by unknown gene.
- Co2+ [cytosol] <=> Co2+ [extracellular space]. cobalt transport in/out via permease (no H+), encoded by g.3162.peg.1606.
- cytosine [extracellular space] + H+ [extracellular space] <=> cytosine [cytosol] + H+ [cytosol]. cytosine transport inout via proton symporter, no gene assigned.
- L-cysteine [extracellular space] + H+ [extracellular space] <=> L-cysteine [cytosol] + H+ [cytosol]. L-cysteine reversible transport via proton symport, no gene assigned.
- Cytidine [extracellular space] + H+ [extracellular space] <=> Cytidine [cytosol] + H+ [cytosol]. Cytidine Transport in via Proton Symport, Reversible, no gene assigned.
- 2-deoxyadenosine [extracellular space] + H+ [extracellular space] <=> 2-deoxyadenosine [cytosol] + H+ [cytosol]. deoxyadenosine transport in via proton symport reversible, no gene assigned.
- meso-2,6-Diaminoheptanedioate [extracellular space] + ATP [cytosol] + H2O [cytosol] => meso-2,6-Diaminoheptanedioate [cytosol] + ADP [cytosol] + H+ [cytosol] + phosphate [cytosol]. M-diaminopimelic acid ABC transport, encoded by unknown gene.
- ATP [cytosol] + Fe2+ [extracellular space] + H2O [cytosol] => ADP [cytosol] + Fe2+ [cytosol] + H+ [cytosol] + phosphate [cytosol]. iron (II) transport via ABC system, no gene assigned.
- ATP [cytosol] + Fe3+ [extracellular space] + H2O [cytosol] => ADP [cytosol] + Fe3+ [cytosol] + H+ [cytosol] + phosphate [cytosol]. iron (III) transport via ABC system (EC 3.6.3.30), encoded by unknown gene.
- Fe3+ [extracellular space] => Fe3+ [cytosol]. iron III transport, encoded by g.3162.peg.926 and g.3162.peg.708.
- Folate [extracellular space] + H+ [extracellular space] <=> Folate [cytosol] + H+ [cytosol]. Folate transport via proton simport, encoded by unknown gene.
- Formate [extracellular space] <=> Formate [cytosol]. formate transport via diffusion, no gene assigned.
- glycolaldehyde [extracellular space] <=> glycolaldehyde [cytosol]. Glycoaldehydye reversible transport, no gene assigned.
- L-glutamine [extracellular space] + H+ [extracellular space] <=> L-glutamine [cytosol] + H+ [cytosol]. L-glutamine reversible transport via proton symport, no gene assigned.
- L-glutamate(1-) [extracellular space] + H+ [extracellular space] <=> L-glutamate(1-) [cytosol] + H+ [cytosol]. L-glutamate transport via proton symport, reversible, no gene assigned.
- ATP [cytosol] + Glycyl-L-asparagine [extracellular space] + H2O [cytosol] => ADP [cytosol] + Glycyl-L-asparagine [cytosol] + H+ [cytosol] + phosphate [cytosol]. Glycyl-L-asparagine transport via ABC system, encoded by g.3162.peg.865 or g.3162.peg.671 or g.3162.peg.22 or g.3162.peg.46.
- ATP [cytosol] + Glycyl-L-aspartate [extracellular space] + H2O [cytosol] => ADP [cytosol] + Glycyl-L-aspartate [cytosol] + H+ [cytosol] + phosphate [cytosol]. Glycyl-L-aspartate transport via ABC system, encoded by g.3162.peg.865 or g.3162.peg.671 or g.3162.peg.22 or g.3162.peg.46.
- glycine betaine [extracellular space] + H+ [extracellular space] <=> glycine betaine [cytosol] + H+ [cytosol]. Glycine betaine transport via proton symport, reversible, encoded by g.3162.peg.1059.
- ATP [cytosol] + Gly-Cys [extracellular space] + H2O [cytosol] => ADP [cytosol] + Gly-Cys [cytosol] + H+ [cytosol] + phosphate [cytosol]. Gly-Cys ABC transporter, encoded by g.3162.peg.865 or g.3162.peg.671 or g.3162.peg.22 or g.3162.peg.46.
- Glycerol [cytosol] <=> Glycerol [extracellular space]. Glycerol Transport via Channel, no gene assigned.
- ATP [cytosol] + Glycyl-L-glutamine [extracellular space] + H2O [cytosol] => ADP [cytosol] + Glycyl-L-glutamine [cytosol] + H+ [cytosol] + phosphate [cytosol]. Glycyl-L-glutamine transport via ABC system, encoded by g.3162.peg.865 or g.3162.peg.671 or g.3162.peg.22 or g.3162.peg.46.
- ATP [cytosol] + Glycyl-L-glutamate [extracellular space] + H2O [cytosol] => ADP [cytosol] + Glycyl-L-glutamate [cytosol] + H+ [cytosol] + phosphate [cytosol]. Glycyl-L-glutamate transport via ABC system, encoded by g.3162.peg.865 or g.3162.peg.671 or g.3162.peg.22 or g.3162.peg.46.
- Glycylleucine [extracellular space] + H+ [extracellular space] => Glycylleucine [cytosol] + H+ [cytosol]. Transport of Glycylleucine by the Apical Pept1 Amino Acid Transporters, encoded by g.3162.peg.865 or g.3162.peg.671 or g.3162.peg.22 or g.3162.peg.46.
- ATP [cytosol] + Glycyl-L-methionine [extracellular space] + H2O [cytosol] => ADP [cytosol] + Glycyl-L-methionine [cytosol] + H+ [cytosol] + phosphate [cytosol]. Glycyl-L-methionine transport via ABC system, encoded by g.3162.peg.865 or g.3162.peg.671 or g.3162.peg.22 or g.3162.peg.46.
- ATP [cytosol] + Glycylphenylalanine [extracellular space] + H2O [cytosol] => ADP [cytosol] + Glycylphenylalanine [cytosol] + H+ [cytosol] + phosphate [cytosol]. Glycyl-L-phenylalanine transport via ABC system, encoded by g.3162.peg.865 or g.3162.peg.671 or g.3162.peg.22 or g.3162.peg.46.
- ATP [cytosol] + Glycylproline [extracellular space] + H2O [cytosol] => ADP [cytosol] + Glycylproline [cytosol] + H+ [cytosol] + phosphate [cytosol]. Glycyl-L-proline transport via ABC system, encoded by g.3162.peg.865 or g.3162.peg.671 or g.3162.peg.22 or g.3162.peg.46.
- ATP [cytosol] + Glycyl-L-tyrosine [extracellular space] + H2O [cytosol] => ADP [cytosol] + Glycyl-L-tyrosine [cytosol] + H+ [cytosol] + phosphate [cytosol]. Glycyl-L-tyrosine transport via ABC system, encoded by g.3162.peg.865 or g.3162.peg.671 or g.3162.peg.22 or g.3162.peg.46.
- Glycine [extracellular space] + H+ [extracellular space] <=> Glycine [cytosol] + H+ [cytosol]. Glycine Reversible Transport via Proton Symport, no gene assigned.
- Reduced glutathione [extracellular space] => Reduced glutathione [cytosol]. glutathione transport, no gene assigned.
- Guanine [extracellular space] <=> Guanine [cytosol]. Transport of Guanine, no gene assigned.
- Guanine [extracellular space] + H+ [extracellular space] => Guanine [cytosol] + H+ [cytosol]. guanine transport in via proton symport, no gene assigned.
- H2O [extracellular space] <=> H2O [cytosol]. H2O Transport via Diffusion, encoded by unknown gene.
- Hydrogen sulfide [extracellular space] <=> Hydrogen sulfide [cytosol]. h2s transport (diffusion), no gene assigned.
- ATP [cytosol] + H2O [cytosol] + Protoheme [extracellular space] => ADP [cytosol] + H+ [cytosol] + Protoheme [cytosol] + phosphate [cytosol]. Heme transport via ABC system (EC 3.6.3.41), no gene assigned.
- ATP [cytosol] + H2O [cytosol] + Hg2+ [cytosol] => ADP [cytosol] + H+ [cytosol] + Hg2+ [extracellular space] + phosphate [cytosol]. Mercury (Hg+2) ABC transporter, encoded by g.3162.peg.306.
- ATP [cytosol] + H2O [cytosol] + L-histidine [extracellular space] => ADP [cytosol] + H+ [cytosol] + L-histidine [cytosol] + phosphate [cytosol]. L-histidine transport via ABC system (EC 3.6.3.21), encoded by g.3162.peg.26.
- Inosine [extracellular space] <=> Inosine [cytosol]. Transport of Inosine (Diffusion), no gene assigned.
- potassium [extracellular space] <=> potassium [cytosol]. potassium transport via uniport reversible (facilitated diffusion), encoded by g.3162.peg.1444 or g.3162.peg.1116 or g.3162.peg.633.
- H+ [extracellular space] + L-leucine [extracellular space] <=> H+ [cytosol] + L-leucine [cytosol]. L-leucine reversible transport via proton symport, no gene assigned.
- H+ [extracellular space] + L-lysinium(1+) [extracellular space] <=> H+ [cytosol] + L-lysinium(1+) [cytosol]. L-lysine reversible transport via proton symport, no gene assigned.
- H+ [extracellular space] + (S)-lactate [extracellular space] <=> H+ [cytosol] + (S)-lactate [cytosol]. L-Lactate Reversible Transport via Proton Symport, encoded by g.3162.peg.1126.
- (S)-malate(2-) [extracellular space] + Sodium [extracellular space] <=> (S)-malate(2-) [cytosol] + Sodium [cytosol]. na1[c]/malate symporter, encoded by g.3162.peg.1773.
- H+ [extracellular space] + (S)-malate(2-) [extracellular space] => H+ [cytosol] + (S)-malate(2-) [cytosol]. L malate transport in via proton symport, encoded by g.3162.peg.1773.
- ATP [cytosol] + H2O [cytosol] + L-methionyl-L-alanine [extracellular space] => ADP [cytosol] + H+ [cytosol] + L-methionyl-L-alanine [cytosol] + phosphate [cytosol]. L-methionyl-L-alanine transport via ABC system, encoded by g.3162.peg.865 or g.3162.peg.671 or g.3162.peg.22 or g.3162.peg.46.
- ATP [cytosol] + H2O [cytosol] + D-Methionine [extracellular space] => ADP [cytosol] + H+ [cytosol] + D-Methionine [cytosol] + phosphate [cytosol]. D-methionine transport via ABC system, encoded by g.3162.peg.523 and unknown gene and g.3162.peg.593.
- ATP [cytosol] + H2O [cytosol] + L-Methionine Sulfoxide [extracellular space] => ADP [cytosol] + H+ [cytosol] + L-Methionine Sulfoxide [cytosol] + phosphate [cytosol]. L-methionine S-oxide transport via ABC system, encoded by g.3162.peg.523 and unknown gene and g.3162.peg.593.
- L-Methionine Sulfoxide + Reduced thioredoxin <=> H2O + L-methionine + Oxidized thioredoxin in the cytosol. L-methionine-S-oxide reductase, reversible, encoded by g.3162.peg.1430 or g.3162.peg.719.
- H+ [extracellular space] + L-methionine [extracellular space] <=> H+ [cytosol] + L-methionine [cytosol]. L-methionine reversible transport via proton symport, no gene assigned.
- ATP [cytosol] + H2O [cytosol] + L-methionine-R-sulfoxide [extracellular space] => ADP [cytosol] + H+ [cytosol] + L-methionine-R-sulfoxide [cytosol] + phosphate [cytosol]. L-methionine R-oxide transport via ABC system, encoded by unknown gene and g.3162.peg.523 and g.3162.peg.593.
- ATP [cytosol] + H2O [cytosol] + L-methionine [extracellular space] => ADP [cytosol] + H+ [cytosol] + L-methionine [cytosol] + phosphate [cytosol]. L-methionine transport via ABC system, encoded by unknown gene and g.3162.peg.593 and g.3162.peg.523.
- Menaquinone 8 [cytosol] <=> Menaquinone 8 [extracellular space]. Menaquinone Secretion/ Uptake (Menaquinone 8), no gene assigned.
- ATP [cytosol] + H2O [cytosol] + Mn2+ [extracellular space] => ADP [cytosol] + H+ [cytosol] + Mn2+ [cytosol] + phosphate [cytosol]. manganese transport via ABC system (EC 3.6.3.35), encoded by g.3162.peg.564 and g.3162.peg.225 and g.3162.peg.113 and g.3162.peg.699.
- H+ [cytosol] + Nicotinate [cytosol] <=> H+ [extracellular space] + Nicotinate [extracellular space]. Nicotinic acid transport by proton symport reversible, no gene assigned.
- H+ [extracellular space] + Sodium [cytosol] => H+ [cytosol] + Sodium [extracellular space]. sodium transport out via proton antiport, encoded by g.3162.peg.990 or (unknown gene and g.3162.peg.314).
- Ammonium [extracellular space] <=> Ammonium [cytosol]. Transport of Ammonium ion, no gene assigned.
- NMN [extracellular space] => NMN [cytosol]. NMN permease, encoded by g.3162.peg.383.
- H+ [extracellular space] + Nitrite [extracellular space] <=> H+ [cytosol] + Nitrite [cytosol]. nitrite transport in via proton symport, reversible, encoded by g.3162.peg.1812 or g.3162.peg.1040.
- H+ [extracellular space] + Nitrate [extracellular space] => H+ [cytosol] + Nitrate [cytosol]. nitrate transport in via proton symport, encoded by g.3162.peg.1040 or g.3162.peg.1812.
- O2 [extracellular space] <=> O2 [cytosol]. O2 Transport (Diffusion), encoded by unknown gene.
- octadecenoate (n-C18:1) [extracellular space] <=> octadecenoate (n-C18:1) [cytosol]. Fatty Acid Transport via Diffusion, no gene assigned.
- H+ [extracellular space] + Ornithine [extracellular space] <=> H+ [cytosol] + Ornithine [cytosol]. orntithine reversible transport in via proton symport, no gene assigned.
- ATP [cytosol] + H2O [cytosol] + Lead [cytosol] => ADP [cytosol] + H+ [cytosol] + Lead [extracellular space] + phosphate [cytosol]. Lead (Pb+2) ABC transporter, encoded by g.3162.peg.306.
- H+ [extracellular space] + L-phenylalanine [extracellular space] <=> H+ [cytosol] + L-phenylalanine [cytosol]. L-phenylalanine reversible transport via proton symport, no gene assigned.
- ATP [cytosol] + H2O [cytosol] + phosphate [extracellular space] => ADP [cytosol] + H+ [cytosol] + 2 phosphate [cytosol]. phosphate transport via ABC system (EC 3.6.3.27), encoded by g.3162.peg.843 and g.3162.peg.154 and g.3162.peg.103 and g.3162.peg.898.
- H+ [extracellular space] + phosphate [extracellular space] <=> H+ [cytosol] + phosphate [cytosol]. Transport of Orthophosphate, encoded by g.3162.peg.165.
- propionate [cytosol] => propionate [extracellular space]. propionate transporter, irreversible, no gene assigned.
- H+ [cytosol] + Diphosphate [cytosol] => H+ [extracellular space] + Diphosphate [extracellular space]. Diphosphate export via proton symport, encoded by g.3162.peg.165.
- H+ [extracellular space] + L-proline [extracellular space] <=> H+ [cytosol] + L-proline [cytosol]. L-Proline Reversible Transport via Proton Symport, no gene assigned.
- Sodium [extracellular space] + L-proline [extracellular space] => Sodium [cytosol] + L-proline [cytosol]. Na+/Proline-L Symporter, encoded by g.3162.peg.192.
- ATP [cytosol] + H2O [cytosol] + Pyridoxamine [extracellular space] => ADP [cytosol] + H+ [cytosol] + phosphate [cytosol] + Pyridoxamine [cytosol]. Pyridoxamine transport via ECF transporter, no gene assigned.
- ATP [cytosol] + H2O [cytosol] + Pyridoxine [extracellular space] => ADP [cytosol] + H+ [cytosol] + phosphate [cytosol] + Pyridoxine [cytosol]. Pyridoxine transport via ECF transporter, no gene assigned.
- ATP [cytosol] + H2O [cytosol] + Pyridoxal [extracellular space] => ADP [cytosol] + H+ [cytosol] + phosphate [cytosol] + Pyridoxal [cytosol]. Pyridoxal transport via ECF transporter, no gene assigned.
- ATP [cytosol] + H2O [cytosol] + Ubiquinone-8 [extracellular space] => ADP [cytosol] + H+ [cytosol] + phosphate [cytosol] + Ubiquinone-8 [cytosol]. Ubiquinone-8 uptake via ABC transporter, no gene assigned.
- H+ [extracellular space] + Riboflavin [extracellular space] <=> H+ [cytosol] + Riboflavin [cytosol]. riboflavin transport in via proton symport reversible, encoded by unknown gene.
- H+ [extracellular space] + L-serine [extracellular space] <=> H+ [cytosol] + L-serine [cytosol]. L-serine reversible transport via proton symport, no gene assigned.
- ATP [cytosol] + H2O [cytosol] + Siroheme [extracellular space] => ADP [cytosol] + H+ [cytosol] + phosphate [cytosol] + Siroheme [cytosol]. Siroheme transport via ABC system, no gene assigned.
- H+ [extracellular space] + sulfate [extracellular space] <=> H+ [cytosol] + sulfate [cytosol]. sulfate transport in via proton symport, encoded by g.3162.peg.185.
- ATP [cytosol] + H2O [cytosol] + Spermidine [extracellular space] => ADP [cytosol] + H+ [cytosol] + phosphate [cytosol] + Spermidine [cytosol]. spermidine transport via ABC system (EC 3.6.3.31), encoded by unknown gene.
- H+ [extracellular space] + Succinate [extracellular space] <=> H+ [cytosol] + Succinate [cytosol]. succinate transport via proton symport, no gene assigned.
- ATP [cytosol] + H2O [cytosol] + sulfate [extracellular space] => ADP [cytosol] + H+ [cytosol] + phosphate [cytosol] + sulfate [cytosol]. sulfate transport via ABC system (EC 3.6.3.25), encoded by g.3162.peg.1768 and g.3162.peg.1570 and g.3162.peg.1846 and g.3162.peg.1487.
- H+ [extracellular space] + Thymidine [extracellular space] <=> H+ [cytosol] + Thymidine [cytosol]. Thymidine Transport in via Proton Symport Reversible, no gene assigned.
- ATP [cytosol] + H2O [cytosol] + Thiamin [extracellular space] => ADP [cytosol] + H+ [cytosol] + phosphate [cytosol] + Thiamin [cytosol]. thiamine transport via ABC system, no gene assigned.
- H+ [extracellular space] + L-threonine [extracellular space] <=> H+ [cytosol] + L-threonine [cytosol]. L-threonine reversible transport via proton symport, no gene assigned.
- ATP [cytosol] + H2O [cytosol] + thiosulfate(2-) [extracellular space] => ADP [cytosol] + H+ [cytosol] + phosphate [cytosol] + thiosulfate(2-) [cytosol]. thiosulfate transport via ABC system (EC 3.6.3.25), encoded by g.3162.peg.1570 or g.3162.peg.1846.
- H+ [extracellular space] + L-tyrosine [extracellular space] <=> H+ [cytosol] + L-tyrosine [cytosol]. L-tyrosine reversible transport via proton symport, no gene assigned.
- H+ [extracellular space] + uracil [extracellular space] => H+ [cytosol] + uracil [cytosol]. uracil transport in via proton symport, no gene assigned.
- H+ [extracellular space] + Uridine [extracellular space] <=> H+ [cytosol] + Uridine [cytosol]. Uridine Transport in via Proton Symport Reversible, no gene assigned.
- H+ [extracellular space] + L-valine [extracellular space] <=> H+ [cytosol] + L-valine [cytosol]. L-valine reversible transport via proton symport, no gene assigned.
- ATP [cytosol] + H2O [cytosol] + Zinc [extracellular space] => ADP [cytosol] + H+ [cytosol] + phosphate [cytosol] + Zinc [cytosol]. zinc transport via ABC system (EC 3.6.3.5), encoded by g.3162.peg.1592 and g.3162.peg.1219 and unknown gene.
- L-glutamate(1-) [extracellular space] + Sodium [extracellular space] => L-glutamate(1-) [cytosol] + Sodium [cytosol]. Major Facilitator (Mfs) Tcdb:2.A.18.6.3, encoded by g.3162.peg.913.
- Chloride [extracellular space] <=> Chloride [cytosol]. Major Facilitator(MFS) TCDB:2.A.1.14.6, encoded by unknown gene.
- ATP [cytosol] + Cu2+ [extracellular space] + H2O [cytosol] => ADP [cytosol] + Cu2+ [cytosol] + H+ [cytosol] + phosphate [cytosol]. Copper transport via ABC system (EC 3.6.3.4), encoded by g.3162.peg.306 or g.3162.peg.1558.
- ATP [cytosol] + Cu2+ [cytosol] + H2O [cytosol] => ADP [cytosol] + Cu2+ [extracellular space] + H+ [cytosol] + phosphate [cytosol]. Copper export via ATPase (EC 3.6.3, 3.6.3.4), encoded by g.3162.peg.1558 or g.3162.peg.306.
- ATP [cytosol] + H2O [cytosol] + magnesium [extracellular space] => ADP [cytosol] + H+ [cytosol] + magnesium [cytosol] + phosphate [cytosol]. magnesium transport via ABC system (EC 3.6.3.2), encoded by unknown gene.
- magnesium [cytosol] <=> magnesium [extracellular space]. magnesium transport in/out via permease (no H+), encoded by g.3162.peg.1606.

Subsystem: Transport, extracellular